One subsystem of AGORA2 Escherichia coli 201600 1, a genome-scale metabolic model of Escherichia coli 201600 1, version 2.01: 3 reactions and 2 genes.

reaction | equation | compartment | EC | gene rule | PMID
3-Hydroxy-OPC4-CoA :NAD+ Oxidoreductase | 3-Hydroxy-OPC4-CoA + NAD+ <-> 3-Oxo-OPC4-CoA + H+ + NADH | cytosol | - | EC2016001_RS15760 or EC2016001_RS23930 | -
3-Hydroxy-OPC6-CoA:NAD+ Oxidoreductase | 3-Hydroxy-OPC6-CoA + NAD+ <-> 3-Oxo-OPC6-CoA + H+ + NADH | cytosol | - | EC2016001_RS23930 or EC2016001_RS15760 | -
3-Hydroxy-OPC8-CoA:NAD+ Oxidoreductase | 3-Hydroxy-OPC8-CoA + NAD+ <-> 3-Oxo-OPC8-CoA + H+ + NADH | cytosol | - | EC2016001_RS15760 or EC2016001_RS23930 | -

Genes: EC2016001_RS15760, EC2016001_RS23930

Subsystem: Fatty acid biosynthesis